blankName (saracardoso/Metabolic_Models): Beta-alanine metabolism
Organism: Homo sapiens
13 reactions and 19 genes.

reaction | equation | compartment | EC | gene rule | PMID
MAR04078 | H2O + O2 + spermine -> 3-amino-propanal + H2O2 + spermidine | cytosol | 1.5.3.17 | SMOX | -
MAR04079 | 3-amino-propanal + H2O + NADP+ -> beta-alanine + 2 H+ + NADPH | cytosol | 1.2.1.3 | ALDH3A2 or ALDH2 or ALDH1B1 or ALDH9A1 or ALDH7A1 | -
MAR04425 | ATP + beta-alanine + histidine -> AMP + carnosine + H+ + PPi | cytosol | 6.3.2.11 | CARNS1 | 448355, 487087 Closed in the default model.
MAR04427 | carnosine + H2O -> beta-alanine + histidine | cytosol | 3.4.13.3, 3.4.13.20 | CNDP2 or CNDP1 | 2334521, 4026801
MAR07993 | 3-amino-propanal + H2O + NAD+ -> beta-alanine + 2 H+ + NADH | cytosol | 1.2.1.3 | ALDH3A2 or ALDH2 or ALDH1B1 or ALDH9A1 or ALDH7A1 | - Closed in the default model.
MAR07991 | H2O + O2 + spermidine -> 1,3-diaminopropane + 4-aminobutanal + H2O2 | cytosol | - | - | -
MAR07992 | 1,3-diaminopropane + H2O + O2 -> 3-amino-propanal + H+ + H2O2 + NH3 | cytosol | 1.4.3.6, 1.4.3.21, 1.4.3.22 | AOC1 or AOC3 or AOC2 | - Closed in the default model.
MAR00039: 1, 3-Diaminopropane:Oxygen Oxidoreductase (Deaminating) | 1,3-diaminopropane + H2O + O2 -> 3-amino-propanal + H2O2 + NH4+ | cytosol | 1.4.3.6 | AOC1 or AOC3 or AOC2 | 15035803, 8920635, 9653080 Closed in the default model.
MAR04689 | 4-aminobutanal + H2O + NAD+ -> 4-aminobutyrate + 2 H+ + NADH | cytosol | - | ALDH9A1 | -
MAR04174 | aspartate + H+ -> beta-alanine + CO2 | cytosol | 4.1.1.11, 4.1.1.15 | GAD1 or GAD2 | 10411630, 12887686, 1516767, 2878977, 6387051, 6707648 Closed in the default model.
MAR04330 | 3-oxopropanoate + glutamate <-> AKG + beta-alanine | mitochondria | 2.6.1.55, 2.6.1.19 | ABAT | 10447691, 23842, 3113494, 3132542, 4154214, 4719123, 7851425
MAR04347 | 3-ureidopropionate + H+ + H2O -> beta-alanine + CO2 + NH3 | cytosol | 3.5.1.6 | UPB1 | 10542323, 15638804, 3678231 Closed in the default model.
MAR04735 | acrylyl-CoA + H2O <-> 3-hydroxypropionyl-CoA | mitochondria | 4.2.1.17 | HADHA and EHHADH and ECHS1 | 10671535

Genes: SMOX, ALDH3A2, ALDH2, ALDH1B1, ALDH9A1, ALDH7A1, GAD1, GAD2, ABAT, UPB1, CARNS1, CNDP2, CNDP1, HADHA, EHHADH, ECHS1, AOC1, AOC3, AOC2